# Cardiolipin Biosynthesis CL(13:0/15:0/a-17:0/22:0) (SMP0226051)

Organism: Homo sapiens
Category: Metabolite Pathway / Metabolic

## Description
Cardiolipin (CL) is an important component of the inner mitochondrial membrane where it constitutes about 20% of the total lipid composition. It is essential for the optimal function of numerous enzymes that are involved in mitochondrial energy metabolism (Wikipedia). Cardiolipin biosynthesis occurs mainly in the mitochondria, but there also exists an alternative synthesis route for CDP-diacylglycerol that takes place in the endoplasmic reticulum. This second route may supplement this pathway. All membrane-localized enzymes are coloured dark green in the image. First, dihydroxyacetone phosphate (or glycerone phosphate) from glycolysis is used by the cytosolic enzyme glycerol-3-phosphate dehydrogenase [NAD(+)] to synthesize sn-glycerol 3-phosphate. Second, the mitochondrial outer membrane enzyme glycerol-3-phosphate acyltransferase esterifies an acyl-group to the sn-1 position of sn-glycerol 3-phosphate to form 1-acyl-sn-glycerol 3-phosphate (lysophosphatidic acid or LPA). Third, the enzyme 1-acyl-sn-glycerol-3-phosphate acyltransferase converts LPA into phosphatidic acid (PA or 1,2-diacyl-sn-glycerol 3-phosphate) by esterifying an acyl-group to the sn-2 position of the glycerol backbone. PA is then transferred to the inner mitochondrial membrane to continue cardiolipin synthesis. Fourth, magnesium-dependent phosphatidate cytidylyltransferase catalyzes the conversion of PA into CDP-diacylglycerol. Fifth, CDP-diacylglycerol--glycerol-3-phosphate 3-phosphatidyltransferase synthesizes phosphatidylglycerophosphate (PGP). Sixth, phosphatidylglycerophosphatase and protein-tyrosine phosphatase dephosphorylates PGP to form phosphatidylglycerol (PG). Last, cardiolipin synthase catalyzes the synthesis of cardiolipin by transferring a phosphatidyl group from a second CDP-diacylglycerol to PG. It requires a divalent metal cation cofactor.

## References
PMID 16678169, PMID 21173190, PMID 22409430, PMID 16460752, PMID 24549054, PMID 7772607, PMID 14702039, PMID 17974005